AGORA2 Salmonella enterica subsp enterica serovar Agona str 07 O 05: Tryptophan metabolism
Organism: Salmonella enterica subsp enterica serovar Agona str 07 O 05
16 reactions and 26 genes.

1. 5-Hydroxy-L-Tryptophan Decarboxy-Lyase, EC 4.1.1.28
   5-hydroxy-L-tryptophan + H+ => CO2 + Serotonin  (cytosol)
   Genes: WP_001005548.1 or SA07_RS22135

2. 5-Hydroxykynurenamine Decarboxy-Lyase, EC 4.1.1.28
   5-hydroxykynurenine + H+ => 5-Hydroxykynurenamine + CO2  (cytosol)
   Genes: WP_001005548.1 or SA07_RS22135

3. Acetyl Coenzyme A C-Acetyltransferase, EC 2.3.1.9
   2 Acetyl-CoA <=> Acetoacetyl-CoA + CoA  (cytosol)
   Genes: (WP_001248128.1 or WP_000438781.1 or SA07_RS14085 or SA07_RS25625) or (WP_000665980.1 or SA07_RS08195 or SA07_RS25625 or SA07_RS14085)

4. anthranilate synthase, EC 4.1.3.27
   chorismate + L-glutamine => anthranilate + L-glutamate + H+ + Pyruvate  (cytosol)
   Genes: 1265611.3.2409_2_5.peg or 1265611.3.2410_1.peg

5. anthranilate phosphoribosyltransferase, EC 2.4.2.18
   anthranilate + 5-Phospho-alpha-D-ribose 1-diphosphate => Diphosphate + N-(5-Phospho-D-ribosyl)anthranilate  (cytosol)
   Genes: 1265611.3.2409_2_5.peg

6. phosphoribosylanthranilate isomerase, EC 5.3.1.24
   N-(5-Phospho-D-ribosyl)anthranilate <=> 1-(2-Carboxyphenylamino)-1-deoxy-D-ribulose 5-phosphate  (cytosol)
   Genes: 1265611.3.2408_9_6.peg

7. indole-3-glycerol-phosphate synthase, EC 4.1.1.48
   1-(2-Carboxyphenylamino)-1-deoxy-D-ribulose 5-phosphate + H+ => C-(3-Indolyl)-glycerol 3-phosphate + CO2 + H2O  (cytosol)
   Genes: 1265611.3.2408_9_6.peg

8. tryptophan synthase (indoleglycerol phosphate), EC 4.2.1.20
   C-(3-Indolyl)-glycerol 3-phosphate + L-serine => Glyceraldehyde 3-phosphate + H2O + L-tryptophan  (cytosol)
   Genes: 1265611.3.2406_10.peg or 1265611.3.2407_11.peg

9. (1S,2R)-1-C-(indol-3-yl)glycerol 3-phosphate, EC 4.2.1.20
   C-(3-Indolyl)-glycerol 3-phosphate <=> Glyceraldehyde 3-phosphate + Indole  (cytosol)
   Genes: (SA07_RS18025 and SA07_RS18020) or SA07_RS17665

10. tryptophan synthase (indole), EC 4.2.1.122, 4.2.1.20
   Indole + L-serine => H2O + L-tryptophan  (cytosol)
   Genes: (SA07_RS18020 and SA07_RS18025) or SA07_RS17665

11. L-Tryptophan Decarboxy-Lyase, EC 4.1.1.28
   H+ + L-tryptophan => CO2 + Tryptamine  (cytosol)
   Genes: WP_001005548.1 or SA07_RS22135

12. anthranilate synthase 2, EC 4.1.3.27
   chorismate + Ammonium => anthranilate + H2O + H+ + Pyruvate  (cytosol)
   Genes: (SA07_RS18040 and SA07_RS18035) or SA07_RS17685

13. 5-(2-Formylethyl)-4,6-dihydroxypicolinate: NADP+ Oxidoreductase
   5-(beta-Formylethyl)-4,6-dihydroxypicolinate + H2O + NADP+ <=> 5-(beta-Carboxyethyl)-4,6-dihydroxypicolinate + 2 H+ + NADPH  (cytosol)
   Genes: WP_001289141.1 or SA07_RS10395 or WP_000799940.1

14. 5-(2-Formylethyl)-4,6-dihydroxypicolinate: NAD+ Oxidoreductase
   5-(beta-Formylethyl)-4,6-dihydroxypicolinate + H2O + NAD+ <=> 5-(beta-Carboxyethyl)-4,6-dihydroxypicolinate + 2 H+ + NADH  (cytosol)
   Genes: WP_001289141.1 or SA07_RS10395 or WP_000799940.1

15. Catalase, EC 1.11.1.6
   2 3-hydroxyanthranilate + 4 O2 => Cinnavalininate + 2 Hydrogen peroxide + 4 H+ + 2 superoxide  (cytosol)
   Genes: WP_000019105.1 or SA07_RS22165 or SA07_RS19955

16. Picolinic Acid Decarboxylase, EC 4.1.1.45
   cis,cis-2-amino-3-(3-oxoprop-1-enyl)but-2-enedioate + H+ => 2-aminomuconate 6-semialdehyde(1-) + CO2  (cytosol)
   Genes: WP_001265689.1